model_aferrooxidans_v4_clone (jcapels/boimmg): One carbon pool by folate
Organism: an organism or community that the file does not name
8 reactions and 4 genes.

reaction | equation | compartment | EC | gene rule | PMID
5-Formiminotetrahydrofolate + L-Glutamate <=> Tetrahydrofolate + N-Formimino-L-glutamate | L-Glutamate + 5-Formiminotetrahydrofolate ⇌ N-Formimino-L-glutamate + Tetrahydrofolate | inside | 2.1.2.5 | AFER_RS01700 | -
S-Aminomethyldihydrolipoylprotein + Tetrahydrofolate => Dihydrolipoylprotein + 5,10-Methylenetetrahydrofolate + Ammonia | S-Aminomethyldihydrolipoylprotein + Tetrahydrofolate → Ammonia + Dihydrolipoylprotein + 5,10-Methylenetetrahydrofolate | inside | 2.1.2.10 | AFER_RS05735 | -
5,10-Methylenetetrahydrofolate + NADP+ <=> 5,10-Methenyltetrahydrofolate + NADPH | NADP+ + 5,10-Methylenetetrahydrofolate ⇌ 5,10-Methenyltetrahydrofolate + NADPH | inside | 1.5.1.5 | folD | -
Folinic acid <=> 5,10-Methenyltetrahydrofolate + H2O | Folinic acid ⇌ H2O + 5,10-Methenyltetrahydrofolate | inside | 2.1.2.10 | AFER_RS05735 | -
5,10-Methenyltetrahydrofolate + H2O <=> 10-Formyltetrahydrofolate + H+ | H2O + 5,10-Methenyltetrahydrofolate ⇌ H+ + 10-Formyltetrahydrofolate | inside | 3.5.4.9 | folD | -
Folinic acid + L-Glutamate <=> Tetrahydrofolate + N-Formyl-L-glutamate | L-Glutamate + Folinic acid ⇌ N-Formyl-L-glutamate + Tetrahydrofolate | inside | 2.1.2.5 | AFER_RS01700 | -
5-Methyltetrahydrofolate + L-Homocysteine <=> Tetrahydrofolate + L-Methionine | 5-Methyltetrahydrofolate + L-Homocysteine ⇌ L-Methionine + Tetrahydrofolate | inside | 2.1.1.13 | AFER_RS03720 | -
ATP + Folinic acid + H+ => ADP + Orthophosphate + 5,10-Methenyltetrahydrofolate | H+ + Folinic acid + ATP → 5,10-Methenyltetrahydrofolate + ADP + Orthophosphate | inside | 6.3.3.2 | AFER_RS01700 | -